Pathway: Fatty acid metabolism - Arthrobacter sp. PAMC25564
KEGG pathway artp01212
Organism: Arthrobacter sp. PAMC25564 (Prokaryotes > Bacteria > Actinomycetota > Arthrobacter)
The steps and any description are KEGG's general ones. This genome's genes are matched to them by orthology.
Class: Pathway map

beta-Oxidation (module M00087, partly present):
1) Palmitoyl-CoA => trans-Hexadec-2-enoyl-CoA. Palmitoyl-CoA + FAD <=> trans-Hexadec-2-enoyl-CoA + FADH2 (R01279, EC 1.3.3.6, 1.3.8.7). Catalysed by acyl-CoA oxidase: E5206_12820; acyl-CoA dehydrogenase: E5206_12355.
2) trans-Hexadec-2-enoyl-CoA <=> (S)-3-Hydroxyhexadecanoyl-CoA. (S)-3-Hydroxyhexadecanoyl-CoA <=> trans-Hexadec-2-enoyl-CoA + H2O (R04738, EC 4.2.1.17). Catalysed by enoyl-CoA hydratase: E5206_01255.
3) (S)-3-Hydroxyhexadecanoyl-CoA <=> 3-Oxopalmitoyl-CoA. Reaction R04737. No gene is listed for this step.
4) 3-Oxopalmitoyl-CoA <=> Tetradecanoyl-CoA + Acetyl-CoA. Tetradecanoyl-CoA + Acetyl-CoA <=> CoA + 3-Oxopalmitoyl-CoA (R03991, EC 2.3.1.16). Catalysed by acetyl-CoA acyltransferase: E5206_14420, E5206_14375, E5206_15205.
5) Tetradecanoyl-CoA => trans-Tetradec-2-enoyl-CoA. Tetradecanoyl-CoA + FAD <=> trans-Tetradec-2-enoyl-CoA + FADH2 (R03990, EC 1.3.3.6, 1.3.8.7). Catalysed by acyl-CoA oxidase: E5206_12820; acyl-CoA dehydrogenase: E5206_12355.
6) trans-Tetradec-2-enoyl-CoA <=> (S)-3-Hydroxytetradecanoyl-CoA. (S)-3-Hydroxytetradecanoyl-CoA <=> trans-Tetradec-2-enoyl-CoA + H2O (R04740, EC 4.2.1.17). Catalysed by enoyl-CoA hydratase: E5206_01255.
7) (S)-3-Hydroxytetradecanoyl-CoA <=> 3-Oxotetradecanoyl-CoA. Reaction R04739. No gene is listed for this step.
8) 3-Oxotetradecanoyl-CoA <=> Lauroyl-CoA + Acetyl-CoA. Lauroyl-CoA + Acetyl-CoA <=> CoA + 3-Oxotetradecanoyl-CoA (R03858, EC 2.3.1.16). Catalysed by acetyl-CoA acyltransferase: E5206_14420, E5206_14375, E5206_15205.
9) Lauroyl-CoA => 2-trans-Dodecenoyl-CoA. Lauroyl-CoA + FAD <=> 2-trans-Dodecenoyl-CoA + FADH2 (R03857, EC 1.3.3.6, 1.3.8.7). Catalysed by acyl-CoA oxidase: E5206_12820; acyl-CoA dehydrogenase: E5206_12355.
10) 2-trans-Dodecenoyl-CoA <=> (S)-3-Hydroxydodecanoyl-CoA. (S)-3-Hydroxydodecanoyl-CoA <=> 2-trans-Dodecenoyl-CoA + H2O (R04170, EC 4.2.1.17). Catalysed by enoyl-CoA hydratase: E5206_01255.
11) (S)-3-Hydroxydodecanoyl-CoA <=> 3-Oxododecanoyl-CoA. Reaction R04741. No gene is listed for this step.
12) 3-Oxododecanoyl-CoA <=> Decanoyl-CoA + Acetyl-CoA. Decanoyl-CoA + Acetyl-CoA <=> CoA + 3-Oxododecanoyl-CoA (R04742, EC 2.3.1.16). Catalysed by acetyl-CoA acyltransferase: E5206_14420, E5206_14375, E5206_15205.
13) Decanoyl-CoA => trans-Dec-2-enoyl-CoA. Decanoyl-CoA + FAD <=> trans-Dec-2-enoyl-CoA + FADH2 (R04754, EC 1.3.3.6, 1.3.8.7). Catalysed by acyl-CoA oxidase: E5206_12820; acyl-CoA dehydrogenase: E5206_12355.
14) trans-Dec-2-enoyl-CoA <=> (S)-Hydroxydecanoyl-CoA. (S)-Hydroxydecanoyl-CoA <=> trans-Dec-2-enoyl-CoA + H2O (R04744, EC 4.2.1.17). Catalysed by enoyl-CoA hydratase: E5206_01255.
15) (S)-Hydroxydecanoyl-CoA <=> 3-Oxodecanoyl-CoA. Reaction R04743. No gene is listed for this step.
16) 3-Oxodecanoyl-CoA <=> Octanoyl-CoA + Acetyl-CoA. Octanoyl-CoA + Acetyl-CoA <=> CoA + 3-Oxodecanoyl-CoA (R03778, EC 2.3.1.16). Catalysed by acetyl-CoA acyltransferase: E5206_14420, E5206_14375, E5206_15205.
17) Octanoyl-CoA => trans-Oct-2-enoyl-CoA. Octanoyl-CoA + FAD <=> trans-Oct-2-enoyl-CoA + FADH2 (R03777, EC 1.3.3.6, 1.3.8.7). Catalysed by acyl-CoA oxidase: E5206_12820; acyl-CoA dehydrogenase: E5206_12355.
18) trans-Oct-2-enoyl-CoA <=> (S)-3-Hydroxyoctanoyl-CoA. (S)-3-Hydroxyoctanoyl-CoA <=> trans-Oct-2-enoyl-CoA + H2O (R04746, EC 4.2.1.17). Catalysed by enoyl-CoA hydratase: E5206_01255.
19) (S)-3-Hydroxyoctanoyl-CoA <=> 3-Oxooctanoyl-CoA. Reaction R04745. No gene is listed for this step.
20) 3-Oxooctanoyl-CoA <=> Hexanoyl-CoA + Acetyl-CoA. Hexanoyl-CoA + Acetyl-CoA <=> CoA + 3-Oxooctanoyl-CoA (R04747, EC 2.3.1.16). Catalysed by acetyl-CoA acyltransferase: E5206_14420, E5206_14375, E5206_15205.
21) Hexanoyl-CoA => trans-Hex-2-enoyl-CoA. Hexanoyl-CoA + FAD <=> trans-Hex-2-enoyl-CoA + FADH2 (R04751, EC 1.3.3.6, 1.3.8.7). Catalysed by acyl-CoA oxidase: E5206_12820; acyl-CoA dehydrogenase: E5206_12355.
22) trans-Hex-2-enoyl-CoA <=> (S)-Hydroxyhexanoyl-CoA. (S)-Hydroxyhexanoyl-CoA <=> trans-Hex-2-enoyl-CoA + H2O (R04749, EC 4.2.1.17). Catalysed by enoyl-CoA hydratase: E5206_01255.
23) (S)-Hydroxyhexanoyl-CoA <=> 3-Oxohexanoyl-CoA. Reaction R04748. No gene is listed for this step.
24) 3-Oxohexanoyl-CoA <=> Butanoyl-CoA + Acetyl-CoA. Acetyl-CoA + Butanoyl-CoA <=> CoA + 3-Oxohexanoyl-CoA (R01177, EC 2.3.1.16, 2.3.1.9). Catalysed by acetyl-CoA C-acetyltransferase: E5206_01150, E5206_04655, E5206_07000, E5206_12810, E5206_12985, E5206_14420, E5206_17495; acetyl-CoA acyltransferase: E5206_14420, E5206_14375, E5206_15205.
25) Butanoyl-CoA <=> Crotonoyl-CoA. Butanoyl-CoA + FAD <=> FADH2 + Crotonoyl-CoA (R01175, EC 1.3.3.6, 1.3.8.7). Catalysed by acyl-CoA oxidase: E5206_12820; acyl-CoA dehydrogenase: E5206_12355.
26) Crotonoyl-CoA <=> (S)-3-Hydroxybutanoyl-CoA. (S)-3-Hydroxybutanoyl-CoA <=> Crotonoyl-CoA + H2O (R03026, EC 4.2.1.17). Catalysed by enoyl-CoA hydratase: E5206_01255.
27) (S)-3-Hydroxybutanoyl-CoA <=> Acetoacetyl-CoA. Reaction R01975. No gene is listed for this step.
28) Acetoacetyl-CoA <=> Acetyl-CoA. 2 Acetyl-CoA <=> CoA + Acetoacetyl-CoA (R00238, EC 2.3.1.16, 2.3.1.9). Catalysed by acetyl-CoA C-acetyltransferase: E5206_01150, E5206_04655, E5206_07000, E5206_12810, E5206_12985, E5206_14420, E5206_17495; acetyl-CoA acyltransferase: E5206_14420, E5206_14375, E5206_15205.

Fatty acid biosynthesis, initiation (module M00082, partly present):
1) Acetyl-CoA => Malonyl-CoA. ATP + Acetyl-CoA + HCO3- <=> ADP + Orthophosphate + Malonyl-CoA (R00742, EC 6.4.1.2). Catalysed by acetyl-CoA carboxylase, biotin carboxylase subunit: E5206_12220; acetyl-CoA carboxylase biotin carboxyl carrier protein: E5206_12225; acetyl-CoA/propionyl-CoA/long-chain acyl-CoA carboxylase, biotin carboxylase, biotin carboxyl carrier protein: E5206_02610, E5206_16985.
2) Malonyl-CoA => Malonyl-[acyl-carrier protein]. Malonyl-CoA + Acyl-carrier protein <=> CoA + Malonyl-[acyl-carrier protein] (R01626, EC 2.3.1.39). Catalysed by [acyl-carrier-protein] S-malonyltransferase: E5206_10230.
3) From the substrate of step 1: Acetyl-CoA => Acetyl-[acyl-carrier protein]. Reaction R01624. No gene is listed for this step.
4) Acetyl-[acyl-carrier protein] + Malonyl-[acyl-carrier protein] => Acetoacetyl-[acp]. Acetyl-[acyl-carrier protein] + Malonyl-[acyl-carrier protein] <=> Acetoacetyl-[acp] + CO2 + Acyl-carrier protein (R04355, EC 2.3.1.179). Catalysed by 3-oxoacyl-[acyl-carrier-protein] synthase II: E5206_01795, fabF (E5206_10215).
  Alternative to steps 3-4: Acetyl-CoA + Malonyl-[acyl-carrier protein] => Acetoacetyl-[acp]. Acetyl-CoA + Malonyl-[acyl-carrier protein] <=> Acetoacetyl-[acp] + CoA + CO2 (R10707, EC 2.3.1.180). Catalysed by 3-oxoacyl-[acyl-carrier-protein] synthase III: E5206_10225.

Further reactions:
  Acetoacetyl-[acp] => (3R)-3-Hydroxybutanoyl-[acyl-carrier protein]. (3R)-3-Hydroxybutanoyl-[acyl-carrier protein] + NADP+ <=> Acetoacetyl-[acp] + NADPH + H+ (R04533, EC 1.1.1.100). Catalysed by 3-oxoacyl-[acyl-carrier protein] reductase: E5206_04005, E5206_12805, E5206_12945.
  Butyryl-[acp] + Malonyl-[acyl-carrier protein] => 3-Oxohexanoyl-[acp]. Butyryl-[acp] + Malonyl-[acyl-carrier protein] <=> 3-Oxohexanoyl-[acp] + CO2 + Acyl-carrier protein (R04952, EC 2.3.1.179). Catalysed by 3-oxoacyl-[acyl-carrier-protein] synthase II: E5206_01795, fabF.
  3-Oxohexanoyl-[acp] => (3R)-3-Hydroxyhexanoyl-[acyl-carrier protein]. (3R)-3-Hydroxyhexanoyl-[acyl-carrier protein] + NADP+ <=> 3-Oxohexanoyl-[acp] + NADPH + H+ (R04953, EC 1.1.1.100). Catalysed by 3-oxoacyl-[acyl-carrier protein] reductase: E5206_04005, E5206_12805, E5206_12945.
  Hexanoyl-[acp] + Malonyl-[acyl-carrier protein] => 3-Oxooctanoyl-[acp]. Hexanoyl-[acp] + Malonyl-[acyl-carrier protein] <=> 3-Oxooctanoyl-[acp] + CO2 + Acyl-carrier protein (R04957, EC 2.3.1.179). Catalysed by 3-oxoacyl-[acyl-carrier-protein] synthase II: E5206_01795, fabF.
  3-Oxooctanoyl-[acp] => (3R)-3-Hydroxyoctanoyl-[acyl-carrier protein]. (3R)-3-Hydroxyoctanoyl-[acyl-carrier protein] + NADP+ <=> 3-Oxooctanoyl-[acp] + NADPH + H+ (R04536, EC 1.1.1.100). Catalysed by 3-oxoacyl-[acyl-carrier protein] reductase: E5206_04005, E5206_12805, E5206_12945.
  Octanoyl-[acp] + Malonyl-[acyl-carrier protein] => 3-Oxodecanoyl-[acp]. Octanoyl-[acp] + Malonyl-[acyl-carrier protein] <=> 3-Oxodecanoyl-[acp] + CO2 + Acyl-carrier protein (R04960, EC 2.3.1.179). Catalysed by 3-oxoacyl-[acyl-carrier-protein] synthase II: E5206_01795, fabF.
  3-Oxodecanoyl-[acp] => (3R)-3-Hydroxydecanoyl-[acyl-carrier protein]. (3R)-3-Hydroxydecanoyl-[acyl-carrier protein] + NADP+ <=> 3-Oxodecanoyl-[acp] + NADPH (R04534, EC 1.1.1.100). Catalysed by 3-oxoacyl-[acyl-carrier protein] reductase: E5206_04005, E5206_12805, E5206_12945.
  Decanoyl-[acp] + Malonyl-[acyl-carrier protein] => 3-Oxododecanoyl-[acp]. Decanoyl-[acp] + Malonyl-[acyl-carrier protein] <=> 3-Oxododecanoyl-[acp] + CO2 + Acyl-carrier protein (R04963, EC 2.3.1.179). Catalysed by 3-oxoacyl-[acyl-carrier-protein] synthase II: E5206_01795, fabF.
  3-Oxododecanoyl-[acp] => (3R)-3-Hydroxydodecanoyl-[acyl-carrier protein]. (3R)-3-Hydroxydodecanoyl-[acyl-carrier protein] + NADP+ <=> 3-Oxododecanoyl-[acp] + NADPH + H+ (R04964, EC 1.1.1.100). Catalysed by 3-oxoacyl-[acyl-carrier protein] reductase: E5206_04005, E5206_12805, E5206_12945.
  Dodecanoyl-[acyl-carrier protein] + Malonyl-[acyl-carrier protein] => 3-Oxotetradecanoyl-[acp]. Dodecanoyl-[acyl-carrier protein] + Malonyl-[acyl-carrier protein] <=> 3-Oxotetradecanoyl-[acp] + CO2 + Acyl-carrier protein (R04726, EC 2.3.1.179). Catalysed by 3-oxoacyl-[acyl-carrier-protein] synthase II: E5206_01795, fabF.
  3-Oxotetradecanoyl-[acp] => (3R)-3-Hydroxytetradecanoyl-[acyl-carrier protein]. (3R)-3-Hydroxytetradecanoyl-[acyl-carrier protein] + NADP+ <=> 3-Oxotetradecanoyl-[acp] + NADPH + H+ (R04566, EC 1.1.1.100). Catalysed by 3-oxoacyl-[acyl-carrier protein] reductase: E5206_04005, E5206_12805, E5206_12945.
  Tetradecanoyl-[acp] + Malonyl-[acyl-carrier protein] => 3-Oxohexadecanoyl-[acp]. Tetradecanoyl-[acp] + Malonyl-[acyl-carrier protein] <=> 3-Oxohexadecanoyl-[acp] + CO2 + Acyl-carrier protein (R04968, EC 2.3.1.179). Catalysed by 3-oxoacyl-[acyl-carrier-protein] synthase II: E5206_01795, fabF.
  3-Oxohexadecanoyl-[acp] => (3R)-3-Hydroxypalmitoyl-[acyl-carrier protein]. (3R)-3-Hydroxypalmitoyl-[acyl-carrier protein] + NADP+ <=> 3-Oxohexadecanoyl-[acp] + NADPH + H+ (R04543, EC 1.1.1.100). Catalysed by 3-oxoacyl-[acyl-carrier protein] reductase: E5206_04005, E5206_12805, E5206_12945.
  (6Z,9Z,12Z,15Z,18Z,21Z)-Tetracosahexaenoyl-CoA => (2E,6Z,9Z,12Z,15Z,18Z,21Z)-Tetracosaheptaenoyl-CoA. (6Z,9Z,12Z,15Z,18Z,21Z)-Tetracosahexaenoyl-CoA + Oxygen <=> (2E,6Z,9Z,12Z,15Z,18Z,21Z)-Tetracosaheptaenoyl-CoA + Hydrogen peroxide (R07934, EC 1.3.3.6). Catalysed by acyl-CoA oxidase: E5206_12820.
  (6Z,9Z,12Z,15Z,18Z)-Tetracosapentaenoyl-CoA => (2E,6Z,9Z,12Z,15Z,18Z)-Tetracosahexaenoyl-CoA. (6Z,9Z,12Z,15Z,18Z)-Tetracosapentaenoyl-CoA + Oxygen <=> (2E,6Z,9Z,12Z,15Z,18Z)-Tetracosahexaenoyl-CoA + Hydrogen peroxide (R07950, EC 1.3.3.6). Catalysed by acyl-CoA oxidase: E5206_12820.
  Hexadecanoic acid => Palmitoyl-CoA. ATP + Hexadecanoic acid + CoA <=> AMP + Palmitoyl-CoA + Diphosphate (R01280, EC 6.2.1.3). Catalysed by long-chain-fatty-acid---CoA ligase: E5206_05195, E5206_13350, E5206_13790, E5206_14395, E5206_14515, E5206_15690.
  Hexadecanoyl-[acp] => 3-Oxostearoyl-[acp]. Hexadecanoyl-[acp] + Malonyl-[acyl-carrier protein] <=> 3-Oxostearoyl-[acp] + Acyl-carrier protein + CO2 (R07762, EC 2.3.1.179). Catalysed by 3-oxoacyl-[acyl-carrier-protein] synthase II: E5206_01795, fabF.
  3-Oxostearoyl-[acp] => (3R)-3-Hydroxyoctadecanoyl-[acyl-carrier protein]. 3-Oxostearoyl-[acp] + NADPH + H+ <=> (3R)-3-Hydroxyoctadecanoyl-[acyl-carrier protein] + NADP+ (R07763, EC 1.1.1.100). Catalysed by 3-oxoacyl-[acyl-carrier protein] reductase: E5206_04005, E5206_12805, E5206_12945.
  Links Stearoyl-CoA and Oleoyl-CoA. Stearoyl-CoA + NADPH + H+ + Oxygen <=> Oleoyl-CoA + NADP+ + 2 H2O (R12048, EC 1.14.19.-). Catalysed by NADPH-dependent stearoyl-CoA 9-desaturase: E5206_01995; stearoyl-CoA 9-desaturase NADPH oxidoreductase: E5206_02000.

Modules complete in this genome:
  beta-Oxidation, acyl-CoA synthesis (M00086)
